One subsystem of AGORA2 Enterococcus faecalis TX4244, a genome-scale metabolic model of Enterococcus faecalis TX4244, version 2.01: 4 reactions and 5 genes.

reaction | equation | compartment | EC | gene rule | PMID
formimidoylglutamase | N-Formimidoyl-L-glutamate + Water + proton → Formamide + L-glutamate | cytosol | 3.5.3.8 | HMPREF9497_RS11650 | -
Histidase | L-histidine → Ammonium + Urocanate | cytosol | 4.3.1.3 | WP_002382341.1 | -
Imidazole Acetaldeyde Dehydrogenase | Water + imidazole-4-acetaldehyde + Nicotinamide adenine dinucleotide → 2 proton + imidazol-4-ylacetate + Nicotinamide adenine dinucleotide - reduced | cytosol | 1.2.1.3 | WP_002394580.1 or WP_002357511.1 | -
N-Formyl-L-aspartate amidohydrolase | Water + N-Formyl-L-aspartate ⇌ L-aspartate + Formate | cytosol | - | HMPREF9497_RS15625 | -

Genes: HMPREF9497_RS11650, WP_002382341.1, WP_002394580.1, WP_002357511.1, HMPREF9497_RS15625

Subsystem: Histidine metabolism